One subsystem of Lactobacillus crispatus 214-1 (Tjmoutinho/Lactobacillus), a genome-scale metabolic model of Lactobacillus crispatus: 38 reactions and 32 genes.
The model file names no subsystems; reactions are grouped by the subsystem or pathway that their identifiers have in BiGG, VMH, KEGG or MetaCyc, so a group may be only a fragment of its pathway.

1. ATP phosphohydrolase (protein-secreting), EC 3.6.1.15, 3.6.1.3, 3.6.1.5
   H2O + ATP => ADP + Phosphate + H+  (cytosol)
   Genes: 679188_._3_._peg_._1331

2. guanosine-3',5'-bis(diphosphate) 3'-diphosphohydrolase, EC 3.1.7.2
   H2O + Guanosine 3',5'-bis(diphosphate) => PPi + GDP  (cytosol)
   Genes: 679188_._3_._peg_._1255

3. ATP:AMP phosphotransferase, EC 2.7.4.3
   ATP + AMP + H+ <=> 2 ADP  (cytosol)
   Genes: 679188_._3_._peg_._504

4. 2'-Deoxyguanosine 5'-triphosphate:oxydized-thioredoxin 2'-oxidoreductase, EC 1.17.4.2
   GTP + trdrd => H2O + dGTP + trdox  (cytosol)
   Genes: 679188_._3_._peg_._1464

5. ATP:deoxyguanosine 5'-phosphotransferase, EC 2.7.1.113
   ATP + Deoxyguanosine <=> ADP + H+ + dGMP  (cytosol)
   Genes: ((679188_._3_._peg_._1281 or 679188_._3_._peg_._1282) and (679188_._3_._peg_._1281 or 679188_._3_._peg_._1282)) or (679188_._3_._peg_._1281 or 679188_._3_._peg_._1282)

6. ATP:(d)GMP phosphotransferase, EC 2.7.4.12, 2.7.4.8
   ATP + H+ + dGMP <=> ADP + dGDP  (cytosol)
   Genes: 679188_._3_._peg_._421 or 679188_._3_._peg_._421

7. Adenosine ribohydrolase, EC 3.2.2.1, 3.2.2.7, 3.2.2.8
   H2O + Adenosine <=> D-Ribose + Adenine  (cytosol)
   Genes: 679188_._3_._peg_._214

8. Xanthosine ribohydrolase, EC 3.2.2.1, 3.2.2.8
   H2O + Xanthosine <=> D-Ribose + XAN  (cytosol)
   Genes: 679188_._3_._peg_._214

9. Inosine ribohydrolase, EC 3.2.2.1, 3.2.2.2, 3.2.2.8
   H2O + Inosine <=> D-Ribose + HYXN  (cytosol)
   Genes: 679188_._3_._peg_._214

10. Guanosine ribohydrolase, EC 3.2.2.1, 3.2.2.8
   H2O + Guanosine <=> D-Ribose + Guanine  (cytosol)
   Genes: 679188_._3_._peg_._214

11. GMP:diphosphate 5-phospho-alpha-D-ribosyltransferase, EC 2.4.2.22, 2.4.2.7, 2.4.2.8
   PRPP + Guanine => PPi + H+ + GMP  (cytosol)
   Genes: 679188_._3_._peg_._1209 or 679188_._3_._peg_._1344

12. inosine-5'-phosphate:NADP+ oxidoreductase (aminating), EC 1.6.6.8, 1.7.1.7
   NADPH + 2 H+ + GMP => NADP + NH3 + IMP  (cytosol)
   Genes: 679188_._3_._peg_._1309

13. IMP:L-aspartate ligase (GDP-forming), EC 6.3.4.4
   GTP + L-Aspartate + IMP => Phosphate + GDP + 2 H+ + Adenylosuccinate  (cytosol)
   Genes: 679188_._3_._peg_._1308

14. N6-(1,2-dicarboxyethyl)AMP AMP-lyase (fumarate-forming), EC 4.3.2.2
   Adenylosuccinate <=> AMP + Fumarate  (cytosol)
   Genes: 679188_._3_._peg_._1307 or 679188_._3_._peg_._1307

15. 1-(5'-Phosphoribosyl)-5-amino-4-(N-succinocarboxamide)-imidazole AMP-lyase, EC 4.3.2.2
   SAICAR <=> H+ + Fumarate + AICAR  (cytosol)
   Genes: 679188_._3_._peg_._1307 or 679188_._3_._peg_._1307

16. IMP:NAD+ oxidoreductase, EC 1.1.1.205
   H2O + NAD + IMP <=> NADH + H+ + XMP  (cytosol)
   Genes: 679188_._3_._peg_._1404

17. ATP:GMP phosphotransferase, EC 2.7.4.8
   ATP + H+ + GMP <=> ADP + GDP  (cytosol)
   Genes: 679188_._3_._peg_._421 or 679188_._3_._peg_._421

18. Guanine aminohydrolase, EC 3.5.4.3
   H2O + H+ + Guanine => NH3 + XAN  (cytosol)
   Genes: 679188_._3_._peg_._775

19. XMP:pyrophosphate phosphoribosyltransferase, EC 2.4.2.22, 2.4.2.8
   PRPP + XAN => PPi + H+ + XMP  (cytosol)
   Genes: (679188_._3_._peg_._1209 or 679188_._3_._peg_._1344) or 679188_._3_._peg_._1795

20. IMP:diphosphate phospho-D-ribosyltransferase, EC 2.4.2.8
   PRPP + HYXN => PPi + H+ + IMP  (cytosol)
   Genes: 679188_._3_._peg_._1209 or 679188_._3_._peg_._1344

21. Adenine aminohydrolase, EC 3.5.4.2
   H2O + H+ + Adenine => NH3 + HYXN  (cytosol)
   Genes: 679188_._3_._peg_._784

22. AMP:diphosphate phospho-D-ribosyltransferase, EC 2.4.2.7, 2.4.2.8
   PRPP + Adenine => PPi + AMP + H+  (cytosol)
   Genes: 679188_._3_._peg_._1787

23. ADPribose ribophosphohydrolase, EC 3.6.1.-, 3.6.1.13, 3.6.1.21
   H2O + ADPribose => AMP + 2 H+ + ribose-5-phosphate  (cytosol)
   Genes: 679188_._3_._peg_._1610

24. 5-Phospho-D-ribosylamine:glycine ligase (ADP-forming), EC 6.3.4.13
   ATP + Glycine + 5-Phosphoribosylamine => ADP + Phosphate + H+ + GAR  (cytosol)
   Genes: 679188_._3_._peg_._285

25. ATP:deoxyadenosine 5'-phosphotransferase, EC 2.7.1.76
   ATP + Deoxyadenosine <=> ADP + H+ + dAMP  (cytosol)
   Genes: (679188_._3_._peg_._1281 or 679188_._3_._peg_._1282) and (679188_._3_._peg_._1281 or 679188_._3_._peg_._1282)

26. ATP:dAMP phosphotransferase, EC 2.7.4.11, 2.7.4.3
   ATP + H+ + dAMP <=> ADP + dADP  (cytosol)
   Genes: 679188_._3_._peg_._504

27. 2'-Deoxyadenosine 5'-diphosphate:oxidized-thioredoxin 2'-oxidoreductase, EC 1.17.4.1
   ADP + trdrd => H2O + dADP + trdox  (cytosol)
   Genes: (679188_._3_._peg_._582 or 679188_._3_._peg_._821) and (679188_._3_._peg_._583 or 679188_._3_._peg_._584) and (679188_._3_._peg_._819 or 679188_._3_._peg_._820)

28. ATP:GTP 3'-diphosphotransferase, EC 2.7.6.5
   ATP + GTP <=> AMP + 2 H+ + Guanosine 5'-triphosphate,3'-diphosphate  (cytosol)
   Genes: 679188_._3_._peg_._1255 or (679188_._3_._peg_._1369 or 679188_._3_._peg_._390)

29. ATP diphosphate-lyase (cyclizing; 3',5'-cyclic-AMP-forming), EC 4.6.1.1
   ATP => PPi + H+ + cAMP  (cytosol)
   Genes: 679188_._3_._peg_._389 or 679188_._3_._peg_._389

30. 2',3'-Cyclic AMP 3'-nucleotidohydrolase, EC 3.1.4.16
   H2O + 2',3'-Cyclic AMP => H+ + 3'-AMP  (cytosol)
   Genes: 679188_._3_._peg_._1234

31. 2',3'-Cyclic GMP 3'-nucleotidohydrolase, EC 3.1.4.16
   H2O + 2',3'-Cyclic GMP => H+ + Gp  (cytosol)
   Genes: 679188_._3_._peg_._1234

32. ATP:adenosine 5'-phosphotransferase, EC 2.7.1.20, 2.7.1.74
   ATP + Adenosine <=> ADP + AMP + H+  (cytosol)
   Genes: 679188_._3_._peg_._1631

33. 2'-Deoxyguanosine 5'-diphosphate:oxidized-thioredoxin 2'-oxidoreductase, EC 1.17.4.1
   GDP + trdrd => H2O + dGDP + trdox  (cytosol)
   Genes: (679188_._3_._peg_._582 or 679188_._3_._peg_._821) and (679188_._3_._peg_._583 or 679188_._3_._peg_._584) and (679188_._3_._peg_._819 or 679188_._3_._peg_._820)

34. 5-Hydroxyisourate amidohydrolase, EC 3.5.2.17
   H2O + 5-Hydroxyisourate => H+ + 5-Hydroxy-2-oxo-4-ureido-2,5-dihydro-1H-imidazole-5-carboxylate  (cytosol)
   Genes: 679188_._3_._peg_._253

35. rxn04457
   5-Hydroxy-2-oxo-4-ureido-2,5-dihydro-1H-imidazole-5-carboxylate => CO2 + (R)-Allantoin  (cytosol)

36. Deoxyadenosine aminohydrolase, EC 3.5.4.4
   H2O + H+ + Deoxyadenosine => NH3 + Deoxyinosine  (cytosol)
   Genes: 679188_._3_._peg_._775

37. Adenosine aminohydrolase, EC 3.5.4.4
   H2O + H+ + Adenosine => NH3 + Inosine  (cytosol)
   Genes: 679188_._3_._peg_._775

38. 2'-Deoxyadenosine 5'-triphosphate:oxydized-thioredoxin 2'-oxidoreductase, EC 1.17.4.2
   ATP + trdrd => H2O + dATP + trdox  (cytosol)
   Genes: 679188_._3_._peg_._1464

Subsystem: Purine metabolism